Pseudomonas putida KT2440 (brsynth/rptools): seed:Phosphate metabolism
Organism: Pseudomonas putida KT2440
3 reactions and 3 genes.

reaction | equation | compartment | EC | gene rule | PMID
R4E465480 | guanosine 3'-diphosphate 5'-triphosphate + H2O ⇌ H(+) + guanosine 3',5'-bis(diphosphate) + phosphate | cytoplasm | 3.6.1.11, 3.6.1.40 | Q88CG5_PSEPK | -
R6922C0AF | NADH + NADP(+) ⇌ NADPH + NAD(+) | cytoplasm | 1.6.1.1, 1.6.1.2, 1.6.1.3 | STHA_PSEPK | -
RE97914BB | diphosphate + H2O → H(+) + 2 phosphate | cytoplasm | 3.6.1.1 | IPYR_PSEPK | -

Genes: Q88CG5_PSEPK, STHA_PSEPK, IPYR_PSEPK